Cardiolipin Biosynthesis CL(20:3(11Z,14Z,17Z)/18:2(9Z,12Z)/20:2(11Z,14Z)/18:2(9Z,12Z)) (SMP0324732)

Organism: Mus musculus
Category: Metabolite Pathway / Metabolic

Description:
Cardiolipin (CL) is an important component of the inner mitochondrial membrane where it constitutes about 20% of the total lipid composition. It is essential for the optimal function of numerous enzymes that are involved in mitochondrial energy metabolism (Wikipedia). Cardiolipin biosynthesis occurs mainly in the mitochondria, but there also exists an alternative synthesis route for CDP-diacylglycerol that takes place in the endoplasmic reticulum. This second route may supplement this pathway. All membrane-localized enzymes are coloured dark green in the image. First, dihydroxyacetone phosphate (or glycerone phosphate) from glycolysis is used by the cytosolic enzyme glycerol-3-phosphate dehydrogenase [NAD(+)] to synthesize sn-glycerol 3-phosphate. Second, the mitochondrial outer membrane enzyme glycerol-3-phosphate acyltransferase esterifies an acyl-group to the sn-1 position of sn-glycerol 3-phosphate to form 1-acyl-sn-glycerol 3-phosphate (lysophosphatidic acid or LPA). Third, the enzyme 1-acyl-sn-glycerol-3-phosphate acyltransferase converts LPA into phosphatidic acid (PA or 1,2-diacyl-sn-glycerol 3-phosphate) by esterifying an acyl-group to the sn-2 position of the glycerol backbone. PA is then transferred to the inner mitochondrial membrane to continue cardiolipin synthesis. Fourth, magnesium-dependent phosphatidate cytidylyltransferase catalyzes the conversion of PA into CDP-diacylglycerol. Fifth, CDP-diacylglycerol--glycerol-3-phosphate 3-phosphatidyltransferase synthesizes phosphatidylglycerophosphate (PGP). Sixth, phosphatidylglycerophosphatase and protein-tyrosine phosphatase dephosphorylates PGP to form phosphatidylglycerol (PG). Last, cardiolipin synthase catalyzes the synthesis of cardiolipin by transferring a phosphatidyl group from a second CDP-diacylglycerol to PG. It requires a divalent metal cation cofactor.

Reactions among these elements:
1. Dihydroxyacetone phosphate + NADH => Glycerol 3-phosphate + NAD; catalysed by Glycerol-3-phosphate dehydrogenase [NAD(+)], cytoplasmic (Gpd1)

Proteins:
Glycerol-3-phosphate dehydrogenase [NAD(+)], cytoplasmic (Gpd1, P13707); Glycerol-3-phosphate dehydrogenase [NAD(+)], cytoplasmic (Gpd1, Q5DTS5); 1-Acyl-sn-glycerol-3-phosphate acyltransferase epsilon (Agpat5, Q9D1E8); 1-acyl-sn-glycerol-3-phosphate acyltransferase epsilon (Agpat5, Q8CGN6); Phosphatidate cytidylyltransferase 2 (Cds2, Q99L43); Phosphatidate cytidylyltransferase 2 (Cds2, Q6NSU1); CDP-diacylglycerol--glycerol-3-phosphate 3-phosphatidyltransferase, mitochondrial (Pgs1, Q8BHF7); CDP-diacylglycerol--glycerol-3-phosphate 3-phosphatidyltransferase, mitochondrial (Pgs1, Q8R4R7); Phosphatidylglycerophosphatase and protein-tyrosine phosphatase 1 (Ptpmt1, Q66GT5); Phosphatidylglycerophosphatase and protein-tyrosine phosphatase 1 (Ptpmt1, Q9D622); Glycerol-3-phosphate acyltransferase; Cardiolipin synthase

Genes in the diagram:
Gpam, Crls1

Metabolites:
CDP-DG(20:2(11Z,14Z)/18:2(9Z,12Z)); Coenzyme A; Cytidine monophosphate; Cytidine triphosphate; Dihydroxyacetone phosphate; Eicosatrienoyl-CoA; Glycerol 3-phosphate; Hydrogen Ion; Linoleoyl-CoA; NAD; NADH; PG(16:0/16:0); Phosphate; Pyrophosphate; Water

References:
PMID 3027100, PMID 3755721, PMID 3015943, PMID 1721057, PMID 16682971, PMID 16141072